AGORA2 Escherichia coli ABU 83972: Purine catabolism
Organism: Escherichia coli ABU 83972
17 reactions and 29 genes.

reaction | equation | compartment | EC | gene rule | PMID
5AIZCDC: 5aizc decarboxylase | 5-amino-1-(5-phospho-D-ribosyl)imidazole-4-carboxylate + H+ => 5-amino-1-(5-phospho-D-ribosyl)imidazole + CO2 | cytosol | 4.1.1.21 | (ECABU_RS02990 and ECABU_RS02985) or ECABU_RS02985 or ECABU_RS02990 | -
5HISAH: 5-Hydroxyisourate amidohydrolase | 5-Hydroxyisourate + H2O <=> 5-Hydroxy-2-oxo-4-ureido-2,5-dihydro-1H-imidazole-5-carboxylate + H+ | cytosol | - | ECABU_RS06430 or WP_000126520.1 | -
ADA: Adenosine Deaminase | Adenosine + H2O + H+ => Inosine + Ammonium | cytosol | 3.5.4.4 | WP_000567511.1 or ECABU_RS09500 | -
PUNP5: Purine-Nucleoside Phosphorylase (Inosine) | Inosine + phosphate <=> Hypoxanthine + alpha-D-Ribose 1-phosphate | cytosol | 2.4.2.1, 2.4.2.15 | ECABU_RS25280 or ECABU_RS13820 or (WP_000283875.1 or WP_000224879.1) | -
PUNP6: Purine-Nucleoside Phosphorylase (Deoxyinosine) | Deoxyinosine + phosphate <=> 2-Deoxy-D-ribose 1-phosphate + Hypoxanthine | cytosol | 2.4.2.1, 2.4.2.4 | ECABU_RS25280 or ECABU_RS13820 or (WP_000283875.1 or WP_000224879.1) | -
PUNP2: Purine-Nucleoside Phosphorylase (Deoxyadenosine) | 2-deoxyadenosine + phosphate <=> 2-Deoxy-D-ribose 1-phosphate + Adenine | cytosol | 2.4.2.1 | ECABU_RS25280 or ECABU_RS13820 or (WP_000283875.1 or WP_000224879.1) | -
PUNP4: Purine-Nucleoside Phosphorylase (Deoxyguanosine) | Deoxyguanosine + phosphate <=> 2-Deoxy-D-ribose 1-phosphate + Guanine | cytosol | 2.4.2.1, 2.4.2.4 | ECABU_RS25280 or ECABU_RS13820 or (WP_000224879.1 or WP_000283875.1) | -
GUAD: Guanine Deaminase | Guanine + H2O + H+ => Ammonium + Xanthine | cytosol | 3.5.4.3 | (ECABU_RS15975 or WP_000012245.1) or (ECABU_RS09500 or WP_000567511.1) | -
XPPTr: Xanthine phosphoribosyltransferase, reversible | Diphosphate + Xanthosine 5-phosphate <=> 5-Phospho-alpha-D-ribose 1-diphosphate + Xanthine | cytosol | 2.4.2.22, 2.4.2.8 | ECABU_RS00700 or ECABU_RS01695 or WP_001291991.1 | -
r0502: Xanthine:NAD+ Oxidoreductase | H2O + NAD+ + Xanthine => H+ + NADH + Urate | cytosol | 1.17.1.4 | ECABU_RS15890 and ECABU_RS15900 and ECABU_RS15895 | -
PUNP3: Purine-Nucleoside Phosphorylase (Guanosine) | Guanosine + phosphate <=> Guanine + alpha-D-Ribose 1-phosphate | cytosol | 2.4.2.1, 2.4.2.15 | ECABU_RS25280 or ECABU_RS13820 or (WP_000283875.1 or WP_000224879.1) | -
PNSDOPRT: Purine nucleoside:orthophosphate ribosyltransferase | Nebularine + phosphate <=> Purine + alpha-D-Ribose 1-phosphate | cytosol | - | WP_000224879.1 or WP_000283875.1 | -
ADNUC: adenosine hydrolase | Adenosine + H2O => Adenine + D-ribose | cytosol | 3.2.2.8 | ECABU_RS00155 or ECABU_RS00150 or ECABU_RS12650 | -
ALLTN: allantoinase | Allantoin + H2O => allantoate + H+ | cytosol | 3.5.2.5 | ECABU_RS02935 | -
NTD11: 5-Nucleotidase (IMP) | H2O + IMP => Inosine + phosphate | cytosol | 3.1.3.5, 3.1.3.99 | ECABU_RS22450 or ECABU_RS02805 or ECABU_RS22440 or ECABU_RS22435 | -
URDGLYCD: ureidoglycolate dehydrogenase | NAD+ + (-)-Ureidoglycolate => H+ + NADH + Oxalureate | cytosol | 1.1.1.154 | (WP_000214542.1 or ECABU_RS02960 or WP_000703882.1) or (WP_000214542.1 or ECABU_RS02960 or WP_000703882.1) | -
URDGLYCR: (S)-urdglyc[c]:nad[c]P+ oxidoreductase | NADP+ + (-)-Ureidoglycolate <=> H+ + NADPH + Oxalureate | cytosol | 1.1.1.154 | (WP_000703882.1 or ECABU_RS02960 or WP_000214542.1) or (WP_000703882.1 or ECABU_RS02960 or WP_000214542.1) | -